44749.0 (lanl/friendlyNets): Glycerolipid metabolism
Organism: Sporobacter termitidis
5 reactions and 21 genes.
The model file names no subsystems; reactions are grouped by the subsystem or pathway that their identifiers have in BiGG, VMH, KEGG or MetaCyc, so a group may be only a fragment of its pathway.

reaction | equation | compartment | EC | gene rule | PMID
rxn00762_c0: glycerol:NAD+ 2-oxidoreductase | NAD + Glycerol ⇌ Glycerone + NADH + H+ | cytosol | 1.1.1.6 | SHI23588.1 | -
rxn00744_c0: ATP:glycerone phosphotransferase | ATP + Glycerone → ADP + H+ + Glycerone-phosphate | cytosol | 2.7.1.29 | SHI04225.1 | -
rxn00615_c0: ATP:glycerol 3-phosphotransferase | ATP + Glycerol → ADP + H+ + Glycerol-3-phosphate | cytosol | 2.7.1.30 | SHI15807.1 | -
rxn00763_c0: Glycerol:NAD+ oxidoreductase | NAD + Glycerol ⇌ NADH + H+ + D-Glyceraldehyde | cytosol | 1.1.1.-, 1.1.1.1, 1.1.1.21 | SHI21663.1 or SHH74179.1 or SHI03405.1 or SHH62469.1 or SHI12756.1 or SHI14931.1 or SHI16290.1 or SHI21667.1 or SHI12320.1 or SHI13359.1 or SHH87048.1 | -
rxn01286_c0: D-Glyceraldehyde:NAD+ oxidoreductase | H2O + NAD + D-Glyceraldehyde → Glycerate + NADH + 2 H+ | cytosol | 1.2.1.3 | SHH97296.1 or SHI18131.1 or SHI12652.1 or SHH86619.1 or SHI18137.1 or SHI22097.1 or SHH98230.1 | -